Pyruvate metabolism in Prochlorococcus marinus subsp. pastoris str. CCMP1986
Subsystem of Model Exported from COBRA Toolbox (segrelab/Prochlorococcus_Model), a genome-scale metabolic model of Prochlorococcus marinus subsp. pastoris str. CCMP1986. It holds 7 reactions and 9 genes.

1. Malic enzyme (R00214)
   NAD+ + (S)-Malate -> NADH + CO2 + Pyruvate + H+  (cytoplasm)
   Genes: COBRAProtein146

2. ATP:acetate adenylyltransferase (R00316)
   ATP + Acetate -> Diphosphate + Acetyl adenylate  (cytoplasm)
   Genes: COBRAProtein245

3. acetyl adenylate:CoA acetyltransferase (R00236)
   CoA + Acetyl adenylate -> AMP + Acetyl-CoA  (cytoplasm)
   Genes: COBRAProtein245

4. Acetyl-CoA:carbon-dioxide ligase (R00742)
   ATP + Acetyl-CoA + H+ + HCO3- -> ADP + Orthophosphate + Malonyl-CoA  (cytoplasm)
   Genes: COBRAProtein9 and COBRAProtein19 and COBRAProtein203 and COBRAProtein291

5. (S)-Malate:FAD oxidoreductase (R01257)
   FAD + (S)-Malate <-> Oxaloacetate + FADH2  (cytoplasm)
   Genes: COBRAProtein163

6. Phophoenolpyruvate carboxykinase (R00346)
   Diphosphate + Oxaloacetate -> Orthophosphate + CO2 + Phosphoenolpyruvate  (cytoplasm)
   Genes: COBRAProtein145

7. Phosphoenolpyruvate carboxylase (R00345)
   H2O + CO2 + Phosphoenolpyruvate -> Orthophosphate + Oxaloacetate  (cytoplasm)
   Genes: COBRAProtein509

Genes: COBRAProtein145, COBRAProtein146, COBRAProtein245, COBRAProtein509, COBRAProtein9, COBRAProtein19, COBRAProtein203, COBRAProtein291, COBRAProtein163